HeartModel (BonnieDougherty/Cardiotoxicity): Eicosanoid metabolism
Organism: Homo sapiens
49 reactions and 88 genes.

1. RCR10371
   5-oxo-(6E)-12-epi-LTB4 <=> 5-oxo-12-HETE  (cytosol)

2. RCR10373
   10,11-dihydro-12-epi-LTB4 <=> 10,11-dihydro-LTB4  (cytosol)

3. RCR10630
   20-dihydroxy-LTB4 <=> 20-oxo-LTB4 + H2O  (endoplasmic reticulum)

4. RCR14502, EC 1.1.1.1
   20-OH-LTB4 + NAD+ <=> 20-oxo-LTB4 + H+ + NADH  (endoplasmic reticulum)
   Genes: ADH5 or ADH7 or ADHFE1 or ADH6 or ADH4 or ADH1B or ADH1C or ADH1A

5. RCR14503, EC 1.2.1.3
   20-COOH-LTB4 + H+ + NADH <=> 20-oxo-LTB4 + H2O + NAD+  (endoplasmic reticulum)
   Genes: ALDH2 or ALDH9A1 or ALDH3A2 or ALDH7A1 or ALDH1B1

6. RCR10631
   5-oxo-6-trans-LTB4 + H+ + NADPH <=> 6,7-dihydro-5-oxo-LTB4 + NADP+  (mitochondrion)
   Genes: CYP1A1 or CYP1A2 or CYP1B1 or CYP2E1 or CYP2U1 or CYP4X1 or CYP4B1 or CYP2F1 or CYP2S1 or CYP2J2 or CYP19A1 or CYP2A7 or CYP4F12 or CYP4F11 or CYP2A13 or CYP2B6 or CYP2C8 or CYP2C18 or CYP2A6 or CYP2D6 or CYP3A4 or CYP3A7-CYP3A51P or LOC101929829 or CYP4F8 or CYP3A7 or CYP2C9 or CYP3A5 or CYP4Z1 or CYP3A43

7. RCR12221, EC 6.2.1.3
   5-oxo-12(R)-hydroxy-eicosa-(8E,10E,14Z)-trienoyl-CoA + AMP + PPi <=> 6,7-dihydro-5-oxo-LTB4 + ATP + CoA  (mitochondrion)
   Genes: ACSL1 or ACSL4 or ACSBG1 or ACSL5 or ACSL6 or ACSBG2 or SLC27A2 or ACSL3 or MEIKIN

8. RCR10632
   5-oxo-6-trans-LTB4 + H+ + NADPH <=> 6,7-dihydro-5-oxo-LTB4 + NADP+  (compartment p)
   Genes: CYP1A1 or CYP1A2 or CYP1B1 or CYP2E1 or CYP2U1 or CYP4X1 or CYP4B1 or CYP2F1 or CYP2S1 or CYP2J2 or CYP19A1 or CYP2A7 or CYP4F12 or CYP4F11 or CYP2A13 or CYP2B6 or CYP2C8 or CYP2C18 or CYP2A6 or CYP2D6 or CYP3A4 or CYP3A7-CYP3A51P or LOC101929829 or CYP4F8 or CYP3A7 or CYP2C9 or CYP3A5 or CYP4Z1 or CYP3A43

9. RCR12223, EC 6.2.1.3
   5-oxo-12(R)-hydroxy-eicosa-(8E,10E,14Z)-trienoyl-CoA + AMP + PPi <=> 6,7-dihydro-5-oxo-LTB4 + ATP + CoA  (compartment p)
   Genes: ACSL1 or ACSL4 or ACSBG1 or ACSL5 or ACSL6 or ACSBG2 or SLC27A2 or ACSL3 or MEIKIN

10. RCR10633, EC 1.14.14.1
   5-oxo-(6E)-12-epi-LTB4 + H+ + NADPH <=> 6,7-dihydro-5-oxo-12-epi-LTB4 + NADP+  (mitochondrion)
   Genes: CYP1A1 or CYP1A2 or CYP1B1 or CYP2E1 or CYP2U1 or CYP4X1 or CYP4B1 or CYP2F1 or CYP2S1 or CYP2J2 or CYP19A1 or CYP2A7 or CYP4F12 or CYP4F11 or CYP2C19 or CYP2A13 or CYP2B6 or CYP2C8 or CYP2C18 or CYP2A6 or CYP2D6 or CYP3A4 or CYP3A7-CYP3A51P or LOC101929829 or CYP4F8 or CYP3A7 or CYP2C9 or CYP3A5 or CYP4Z1 or CYP3A43

11. RCR12243, EC 6.2.1.3
   5-oxo-12(S)-hydroxy-eicosa-(8E,10E,14Z)-trienoyl-CoA + AMP + PPi <=> 6,7-dihydro-5-oxo-12-epi-LTB4 + ATP + CoA  (mitochondrion)
   Genes: ACSL1 or ACSL4 or ACSBG1 or ACSL5 or ACSL6 or ACSBG2 or SLC27A2 or ACSL3 or MEIKIN

12. RCR10634, EC 1.14.14.1
   5-oxo-(6E)-12-epi-LTB4 + H+ + NADPH <=> 6,7-dihydro-5-oxo-12-epi-LTB4 + NADP+  (compartment p)
   Genes: CYP1A1 or CYP1A2 or CYP1B1 or CYP2E1 or CYP2U1 or CYP4X1 or CYP4B1 or CYP2F1 or CYP2S1 or CYP2J2 or CYP19A1 or CYP2A7 or CYP4F12 or CYP4F11 or CYP2C19 or CYP2A13 or CYP2B6 or CYP2C8 or CYP2C18 or CYP2A6 or CYP2D6 or CYP3A4 or CYP3A7-CYP3A51P or LOC101929829 or CYP4F8 or CYP3A7 or CYP2C9 or CYP3A5 or CYP4Z1 or CYP3A43

13. RCR12245, EC 6.2.1.3
   5-oxo-12(S)-hydroxy-eicosa-(8E,10E,14Z)-trienoyl-CoA + AMP + PPi <=> 6,7-dihydro-5-oxo-12-epi-LTB4 + ATP + CoA  (compartment p)
   Genes: ACSL1 or ACSL4 or ACSBG1 or ACSL5 or ACSL6 or ACSBG2 or SLC27A2 or ACSL3 or MEIKIN

14. RCR12176, EC 1.13.11.31, 1.13.11.34
   5,6-epoxytetraene + H2O + NADP+ <=> H+ + leukotriene A4 + NADPH + O2  (cytosol)
   Genes: ALOX5 or ALOX12

15. RCR12170, EC 3.3.2.6, 3.4.11.6
   H2O + leukotriene A4 => leukotriene B4  (cytosol)
   Genes: RNPEP or LTA4H
   Evidence: PMID 7918238

16. RCR12209, EC 1.14.13.30
   20-dihydroxy-LTB4 + H+ + NADPH + O2 => 20-trihydroxy-LTB4 + H2O + NADP+  (endoplasmic reticulum)
   Genes: CYP4F3 or CYP4F2 or CYP4F11 or CYP4F22 or CYP4F8

17. RCR12210
   20-COOH-LTB4 + H2O <=> 20-trihydroxy-LTB4  (endoplasmic reticulum)

18. RCR12224, EC 1.3.3.6
   5-oxo-12(R)-hydroxy-eicosa-(8E,10E,14Z)-trienoyl-CoA + O2 => 5-oxo-12(R)-hydroxy-eicosa-(2E,8E,10E,14Z)-tetraenoyl-CoA + H2O2  (mitochondrion)
   Genes: ACOX1 or ACOX3

19. RCR12226, EC 4.2.1.17
   5-oxo-12(R)-hydroxy-eicosa-(2E,8E,10E,14Z)-tetraenoyl-CoA + H2O => 3(S),12(R)-dihydroxy-5-oxo-eicosa-(8E,10E,14Z)-trienoyl-CoA  (mitochondrion)
   Genes: ECHS1 and EHHADH and HADHA

20. RCR12228, EC 1.1.1.35, 1.1.1.211
   3(S),12(R)-dihydroxy-5-oxo-eicosa-(8E,10E,14Z)-trienoyl-CoA + NAD+ => 3,5-dioxo-12(R)-hydroxy-eicosa-(8E,10E,14Z)-trienoyl-CoA + H+ + NADH  (mitochondrion)
   Genes: HSD17B10 and HADH and HADHA

21. RCR12230, EC 2.3.1.16, 1.1.1.211
   3,5-dioxo-12(R)-hydroxy-eicosa-(8E,10E,14Z)-trienoyl-CoA + CoA => 3-oxo-10(R)-hydroxy-octadeca-(6E,8E,12Z)-trienoyl-CoA + acetyl-CoA  (mitochondrion)
   Genes: HADHA and HADHB and ACAA2

22. RCR12232, EC 3.1.2.2
   3-oxo-10(R)-hydroxy-octadeca-(6E,8E,12Z)-trienoyl-CoA + H2O => 3-oxo-10(R)-hydroxy-octadeca-(6E,8E,12Z)-trienoate + CoA  (mitochondrion)
   Genes: ACOT7 or BAAT or ACOT2 or ACOT4 or ACOT1 or ACOT6

23. RCR12225, EC 1.3.3.6
   5-oxo-12(R)-hydroxy-eicosa-(8E,10E,14Z)-trienoyl-CoA + O2 => 5-oxo-12(R)-hydroxy-eicosa-(2E,8E,10E,14Z)-tetraenoyl-CoA + H2O2  (compartment p)
   Genes: ACOX1 or ACOX3

24. RCR12227, EC 4.2.1.17
   5-oxo-12(R)-hydroxy-eicosa-(2E,8E,10E,14Z)-tetraenoyl-CoA + H2O => 3(S),12(R)-dihydroxy-5-oxo-eicosa-(8E,10E,14Z)-trienoyl-CoA  (compartment p)
   Genes: HADHA and ECI2 and EHHADH and ECI1

25. RCR12229, EC 1.1.1.35, 1.1.1.211
   3(S),12(R)-dihydroxy-5-oxo-eicosa-(8E,10E,14Z)-trienoyl-CoA + NAD+ => 3,5-dioxo-12(R)-hydroxy-eicosa-(8E,10E,14Z)-trienoyl-CoA + H+ + NADH  (compartment p)
   Genes: EHHADH and HSD17B4 and ACAA1

26. RCR12231, EC 2.3.1.16
   3,5-dioxo-12(R)-hydroxy-eicosa-(8E,10E,14Z)-trienoyl-CoA + CoA => 3-oxo-10(R)-hydroxy-octadeca-(6E,8E,12Z)-trienoyl-CoA + acetyl-CoA  (compartment p)
   Genes: MYO5B and ACAA1

27. RCR12233, EC 3.1.2.2
   3-oxo-10(R)-hydroxy-octadeca-(6E,8E,12Z)-trienoyl-CoA + H2O => 3-oxo-10(R)-hydroxy-octadeca-(6E,8E,12Z)-trienoate + CoA  (compartment p)
   Genes: ACOT7 or BAAT or ACOT2 or ACOT4 or ACOT1 or ACOT6

28. RCR12246, EC 1.3.3.6
   5-oxo-12(S)-hydroxy-eicosa-(8E,10E,14Z)-trienoyl-CoA + O2 => 5-oxo-12(S)-hydroxy-eicosa-(2E,8E,10E,14Z)-tetraenoyl-CoA + H2O2  (mitochondrion)
   Genes: ACOX1 or ACOX3

29. RCR12248, EC 4.2.1.17
   5-oxo-12(S)-hydroxy-eicosa-(2E,8E,10E,14Z)-tetraenoyl-CoA + H2O => 3(S),12(S)-dihydroxy-5-oxo-eicosa-(8E,10E,14Z)-trienoyl-CoA  (mitochondrion)
   Genes: ECHS1 and EHHADH and HADHA

30. RCR12250, EC 1.1.1.35, 1.1.1.211
   3(S),12(S)-dihydroxy-5-oxo-eicosa-(8E,10E,14Z)-trienoyl-CoA + NAD+ => 3,5-dioxo-12(S)-hydroxy-eicosa-(8E,10E,14Z)-trienoyl-CoA + H+ + NADH  (mitochondrion)
   Genes: HSD17B10 and HADH and HADHA

31. RCR12252, EC 2.3.1.16, 1.1.1.211
   3,5-dioxo-12(S)-hydroxy-eicosa-(8E,10E,14Z)-trienoyl-CoA + CoA => 3-oxo-10(S)-hydroxy-octadeca-(6E,8E,12Z)-trienoyl-CoA + acetyl-CoA  (mitochondrion)
   Genes: HADHA and HADHB and ACAA2

32. RCR12254, EC 3.1.2.2
   3-oxo-10(S)-hydroxy-octadeca-(6E,8E,12Z)-trienoyl-CoA + H2O => 3-oxo-10(S)-hydroxy-octadeca-(6E,8E,12Z)-trienoate + CoA  (mitochondrion)
   Genes: ACOT7 or BAAT or ACOT2 or ACOT4 or ACOT1 or ACOT6

33. RCR12247, EC 1.3.3.6
   5-oxo-12(S)-hydroxy-eicosa-(8E,10E,14Z)-trienoyl-CoA + O2 => 5-oxo-12(S)-hydroxy-eicosa-(2E,8E,10E,14Z)-tetraenoyl-CoA + H2O2  (compartment p)
   Genes: ACOX1 or ACOX3

34. RCR12249, EC 4.2.1.17
   5-oxo-12(S)-hydroxy-eicosa-(2E,8E,10E,14Z)-tetraenoyl-CoA + H2O => 3(S),12(S)-dihydroxy-5-oxo-eicosa-(8E,10E,14Z)-trienoyl-CoA  (compartment p)
   Genes: HADHA and ECI2 and EHHADH and ECI1

35. RCR12251, EC 1.1.1.35, 1.1.1.211
   3(S),12(S)-dihydroxy-5-oxo-eicosa-(8E,10E,14Z)-trienoyl-CoA + NAD+ => 3,5-dioxo-12(S)-hydroxy-eicosa-(8E,10E,14Z)-trienoyl-CoA + H+ + NADH  (compartment p)
   Genes: EHHADH and HSD17B4 and ACAA1

36. RCR12253, EC 2.3.1.16
   3,5-dioxo-12(S)-hydroxy-eicosa-(8E,10E,14Z)-trienoyl-CoA + CoA => 3-oxo-10(S)-hydroxy-octadeca-(6E,8E,12Z)-trienoyl-CoA + acetyl-CoA  (compartment p)
   Genes: MYO5B and ACAA1

37. RCR12255, EC 3.1.2.2
   3-oxo-10(S)-hydroxy-octadeca-(6E,8E,12Z)-trienoyl-CoA + H2O => 3-oxo-10(S)-hydroxy-octadeca-(6E,8E,12Z)-trienoate + CoA  (compartment p)
   Genes: ACOT7 or BAAT or ACOT2 or ACOT4 or ACOT1 or ACOT6

38. RCR12296, EC 1.1.1.184
   10,11-dihydro-12-epi-LTB4 + NADP+ <=> 10,11-dihydro-12-oxo-LTB4 + H+ + NADPH  (cytosol)
   Genes: DHRS4 or CBR1 or CBR3

39. RCR12256, EC 1.1.1.184
   10,11-dihydro-12-oxo-LTB4 + H+ + NADPH => 10,11-dihydro-LTB4 + NADP+  (cytosol)
   Genes: DHRS4 or CBR1 or CBR3

40. RCR12323, EC 1.14.99.1
   arachidonate + H+ + NADPH + 2 O2 => H2O + NADP+ + prostaglandin H2  (cytosol)
   Genes: PTGS2 or PTGS1
   Evidence: PMID 14511332, 1907252

41. RCR13313, EC 5.3.99.3
   prostaglandin H2 => prostaglandin E2  (cytosol)
   Genes: PTGES3 or PTGES or PTGES2

42. RCR12324, EC 1.14.99.1
   arachidonate + H+ + NADPH + 2 O2 => H2O + NADP+ + prostaglandin H2  (endoplasmic reticulum)
   Genes: PTGS2 or PTGS1
   Evidence: PMID 14511332, 1907252

43. RCR13314, EC 5.3.99.5
   prostaglandin H2 => thromboxane A2  (endoplasmic reticulum)
   Genes: TBXAS1
   Evidence: PMID 10903770, 2491846, 7811713

44. RCR12325
   20-OH-LTB4 + O2 => 20-COOH-LTB4 + H2O  (endoplasmic reticulum)

45. RCR13311, EC 1.14.99.1
   arachidonate + 2 O2 => prostaglandin G2  (endoplasmic reticulum)
   Genes: PTGS2 or PTGS1

46. RCR10256, EC 1.14.99.1
   2 H+ + prostaglandin G2 => H2O + prostaglandin H2  (endoplasmic reticulum)
   Genes: PTGS2 or PTGS1

47. RCR13356, EC 1.14.99.1
   dihomo-gamma-linolenate + 2 O2 => prostaglandin G1  (cytosol)
   Genes: PTGS2 or PTGS1

48. RCR20956, EC 1.14.99.1
   2 H+ [cytosol] + prostaglandin G1 [cytosol] <=> H2O [endoplasmic reticulum] + prostaglandin H1 [cytosol]
   Genes: PTGS2 or PTGS1

49. RCR13358, EC 5.3.99.3
   prostaglandin E1 <=> prostaglandin H1  (cytosol)
   Genes: PTGES3 or PTGES or PTGES2